A KEGG organism pathway
Organism: Pantoea sp. X85 (Prokaryotes > Bacteria > Enterobacteria > Pantoea)
Projected from a reference pathway through KEGG orthologs, so not all of it need apply to this organism.
Only part of this genome's gene assignments is listed here.

Reactions:
- L-Glutamate => L-Glutamine. ATP + L-Glutamate + Ammonia <=> ADP + Orthophosphate + L-Glutamine (R00253, EC 6.3.1.2). Catalysed by glutamine synthetase: glnA (P6287_19425).
- L-Glutamine => Ammonia + L-Glutamate. L-Glutamine + H2O <=> L-Glutamate + Ammonia (R00256, EC 3.5.1.2, 6.3.5.5). Catalysed by glutaminase: glsB (P6287_22975); carbamoyl-phosphate synthase large subunit: carB (P6287_03370); carbamoyl-phosphate synthase small subunit: carA (P6287_03365).
- L-Glutamine => Carbamoyl phosphate. 2 ATP + L-Glutamine + HCO3- + H2O <=> 2 ADP + Orthophosphate + L-Glutamate + Carbamoyl phosphate (R00575, EC 6.3.5.5). Catalysed by carbamoyl-phosphate synthase large subunit: carB; carbamoyl-phosphate synthase small subunit: carA.
- L-Glutamine => D-Glucosamine 6-phosphate. L-Glutamine + D-Fructose 6-phosphate <=> L-Glutamate + D-Glucosamine 6-phosphate (R00768, EC 2.6.1.16). Catalysed by glutamine---fructose-6-phosphate transaminase (isomerizing): glmS (P6287_19650).
- L-Glutamine => 5-Phosphoribosylamine. 5-Phosphoribosylamine + Diphosphate + L-Glutamate <=> L-Glutamine + 5-Phospho-alpha-D-ribose 1-diphosphate + H2O (R01072, EC 2.4.2.14). Catalysed by amidophosphoribosyltransferase: purF (P6287_13175).
- (S)-1-Pyrroline-5-carboxylate <=> L-Glutamate. (S)-1-Pyrroline-5-carboxylate + NAD+ + 2 H2O <=> L-Glutamate + NADH + H+ (R00707, EC 1.2.1.88). Catalysed by RHH-type transcriptional regulator, proline utilization regulon repressor / proline dehydrogenase / delta 1-pyrroline-5-carboxylate dehydrogenase: putA (P6287_11555).
- (S)-1-Pyrroline-5-carboxylate <=> L-Glutamate. (S)-1-Pyrroline-5-carboxylate + NADP+ + 2 H2O <=> L-Glutamate + NADPH + H+ (R00708, EC 1.2.1.88). Catalysed by RHH-type transcriptional regulator, proline utilization regulon repressor / proline dehydrogenase / delta 1-pyrroline-5-carboxylate dehydrogenase: putA.
- L-Aspartate => Oxaloacetate. L-Aspartate + H2O + Oxygen <=> Oxaloacetate + Ammonia + Hydrogen peroxide (R00357, EC 1.4.3.16). Catalysed by L-aspartate oxidase: nadB (P6287_14610).
- L-Asparagine => L-Aspartate. L-Asparagine + H2O <=> L-Aspartate + Ammonia (R00485, EC 3.5.1.1). Catalysed by L-asparaginase: ansA (P6287_10525); L-asparaginase / beta-aspartyl-peptidase: P6287_06535.
- L-Aspartate => Fumarate. L-Aspartate <=> Fumarate + Ammonia (R00490, EC 4.3.1.1). Catalysed by aspartate ammonia-lyase: aspA (P6287_02180).
- L-Aspartate <=> L-Asparagine. ATP + L-Aspartate + L-Glutamine + H2O <=> AMP + Diphosphate + L-Asparagine + L-Glutamate (R00578, EC 6.3.5.4). Catalysed by asparagine synthase (glutamine-hydrolysing): asnB (P6287_05725).
- L-Aspartate => N-Carbamoyl-L-aspartate. Carbamoyl phosphate + L-Aspartate <=> Orthophosphate + N-Carbamoyl-L-aspartate (R01397, EC 2.1.3.2). Catalysed by aspartate carbamoyltransferase catalytic subunit: pyrB (P6287_02655); aspartate carbamoyltransferase regulatory subunit: pyrI (P6287_02650).
- N-(L-Arginino)succinate => Fumarate. N-(L-Arginino)succinate <=> Fumarate + L-Arginine (R01086, EC 4.3.2.1). Catalysed by argininosuccinate lyase: argH (P6287_06315), argH (P6287_18700).

Name of this pathway: Alanine, aspartate and glutamate metabolism - Pantoea sp. X85
KEGG pathway pane00250
Class: Metabolism > Amino acid metabolism
